AGORA2 Bacteroides vulgatus ERR2221276, a genome-scale metabolic model of Bacteroides vulgatus ERR2221276: subsystems with one or two reactions

Aminobenzoate degradation
1. 4-Nitrophenyl phosphate phosphohydrolase, EC 3.1.3.1, 3.1.3.2, 3.1.3.41
   4-nitrophenyl phosphate(2-) + H2O => H+ + phosphate + 4-Hydroxynitrobenzene, p-Nitrophenol  (cytosol)
   Genes: ERR2221276.contigs.RAST.CDS.1912 or ERR2221276.contigs.RAST.CDS.244
2. Acylamide aminohydrolase, EC 3.5.1.4
   Benzamide + H2O => benzoate + Ammonium  (cytosol)
   Genes: ERR2221276.contigs.RAST.CDS.4540 or ERR2221276.contigs.RAST.CDS.4304

Butanoate metabolism
1. acetoin dehydrogenase complex, EC 2.3.1.190
   (R)-Acetoin + CoA + NAD+ <=> Acetaldehyde + Acetyl-CoA + H+ + NADH  (cytosol)
   Genes: ERR2221276.contigs.RAST.CDS.2140 and ERR2221276.contigs.RAST.CDS.2143 and ERR2221276.contigs.RAST.CDS.2141 and ERR2221276.contigs.RAST.CDS.2140
2. Butyrate kinase, reversible, EC 2.7.2.7
   ATP + Butyrate <=> ADP + Butanoyl phosphate  (cytosol)
   Genes: ERR2221276.contigs.RAST.CDS.1660

Phosphonate and phosphinate metabolism
1. 2 aminoethylphosphonate pyruvate transaminase, EC 2.6.1.37
   (2-Aminoethyl)phosphonate + Pyruvate => L-alanine + Phosphonoacetaldehyde  (cytosol)
   Genes: ERR2221276.contigs.RAST.CDS.3823

Transport, extracellular
1. Benzamide diffusion extracellular to periplasm
   Benzamide [extracellular space] <=> Benzamide [periplasm]

Benzoate degradation
1. 4-carboxymuconolactone decarboxylase, EC 4.1.1.44
   2-Carboxy-2,5-dihydro-5-oxofuran-2-acetate + H+ => 5-Oxo-4,5-dihydrofuran-2-acetate + CO2  (cytosol)
   Genes: ERR2221276.contigs.RAST.CDS.4212

Methane metabolism
1. Coenzyme B:coenzyme M:methanophenazine oxidoreductase, EC 1.8.98.1
   CoM-S-S-CoB + Dihydromethanophenazine <=> Coenzyme B + Coenzyme M + Methanophenazine  (cytosol)
   Genes: ERR2221276.contigs.RAST.CDS.3645

Others
1. NG,NG-Dimethyl-L-arginine dimethylamidohydrolase, EC 3.5.3.18
   NG,NG-Dimethyl-L-arginine + H2O <=> L-citrulline + Dimethylamine  (cytosol)
   Genes: ERR2221276.contigs.RAST.CDS.4244
2. NADPH protein-disulfide oxidoreductase
   NADP+ + Protein dithiol <=> H+ + NADPH + Protein disulfide  (cytosol)
   Genes: ERR2221276.contigs.RAST.CDS.2082

Nucleotide sugar metabolism
1. Glucose-1-Phosphate Thymidylyltransferase, EC 2.7.7.24
   dTTP + D-Glucose 1-phosphate + H+ => dTDP-glucose(2-) + Diphosphate  (cytosol)
   Genes: ERR2221276.contigs.RAST.CDS.1302 or ERR2221276.contigs.RAST.CDS.1178
2. DTDPglucose 4, 6-Dehydratase, EC 4.2.1.46
   dTDP-glucose(2-) => dTDP-4-dehydro-6-deoxy-alpha-D-glucose(2-) + H2O  (cytosol)
   Genes: ERR2221276.contigs.RAST.CDS.1878 or ERR2221276.contigs.RAST.CDS.1181 or ERR2221276.contigs.RAST.CDS.3129 or ERR2221276.contigs.RAST.CDS.2293

tRNA Charging
1. glutamyl-tRNA reductase, EC 1.2.1.70
   L-Glutamyl-tRNA(Glu) + H+ + NADPH => L-Glutamate 1-semialdehyde + NADP+ + tRNA (Glu)  (cytosol)
2. Glutamyl-tRNA synthetase, EC 6.1.1.17
   ATP + L-glutamate + tRNA (Glu) => AMP + L-Glutamyl-tRNA(Glu) + Diphosphate  (cytosol)
   Genes: ERR2221276.contigs.RAST.CDS.1932

Tetrahydrobiopterin metabolism
1. GTP Cyclohydrolase I, EC 3.5.4.16
   GTP + H2O => 7,8-dihydroneopterin 3-triphosphate(4-) + Formate + H+  (cytosol)
   Genes: ERR2221276.contigs.RAST.CDS.727

Miscellaneous
1. Carboxylic Acid Dissociation, EC 4.2.1.1
   CO2 + H2O <=> H+ + Bicarbonate  (cytosol)
   Genes: ERR2221276.contigs.RAST.CDS.2879

Aminophosphonate metabolism
1. phosphonoacetaldehyde hydrolase, EC 3.11.1.1
   H2O + Phosphonoacetaldehyde => Acetaldehyde + phosphate  (cytosol)
   Genes: ERR2221276.contigs.RAST.CDS.3824

Oxidative phosphorylation
1. Inorganic Diphosphatase, EC 3.6.1.1
   H2O + Diphosphate => H+ + 2 phosphate  (cytosol)
2. Inorganic Triphosphatase, EC 3.6.1.25
   H2O + triphosphate(5-) => H+ + phosphate + Diphosphate  (cytosol)

Lipoate metabolism
1. RE1944, EC 2.3.1.65
   ATP + Lipoate <=> lipoyl-AMP(1-) + Diphosphate  (cytosol)
   Genes: ERR2221276.contigs.RAST.CDS.2142

Bile acid synthesis
1. RE2112
   Cholate + H2O + NADP+ => deoxycholic acid + H+ + NADPH + O2  (cytosol)

Sulfur metabolism
1. Sulfate adenyltransferase, EC 2.7.7.4
   ATP + GTP + H2O + sulfate => 5-adenylyl sulfate(2-) + GDP + phosphate + Diphosphate  (cytosol)
   Genes: ERR2221276.contigs.RAST.CDS.2998 and ERR2221276.contigs.RAST.CDS.2999
2. Thioredoxin reductase (EC 1.8.1.9)
   H+ + NADPH + Oxidized thioredoxin <=> NADP+ + Reduced thioredoxin  (cytosol)
   Genes: ERR2221276.contigs.RAST.CDS.3172

ROS detoxification
1. Superoxide Dismutase, EC 1.15.1.1
   2 H+ + 2 superoxide => Hydrogen peroxide + O2  (cytosol)
   Genes: ERR2221276.contigs.RAST.CDS.2813
2. hydrogen peroxide reductase (thioredoxin), EC 1.11.1.7
   Hydrogen peroxide + Reduced thioredoxin => 2 H2O + Oxidized thioredoxin  (cytosol)
   Genes: ERR2221276.contigs.RAST.CDS.1675 or ERR2221276.contigs.RAST.CDS.139 or ERR2221276.contigs.RAST.CDS.2994 or ERR2221276.contigs.RAST.CDS.4545 or ERR2221276.contigs.RAST.CDS.1649